One subsystem of AGORA2 Bacillus cereus HuA2 9, a genome-scale metabolic model of Bacillus cereus HuA2 9, version 2.01: 35 reactions and 24 genes.

1. S-Adenosyl-L-methionine:Anhalonidine O-methyltransferase
   Anhalonidine + S-Adenosyl-L-methionine <=> S-Adenosyl-L-homocysteine + Anhalonine + H+  (cytosol)
   Genes: IG9_RS18675 or WP_016093068.1

2. S-adenosyl-L-methionine:aklanonate O-methyltransferase
   Aklanonic acid + S-Adenosyl-L-methionine <=> S-Adenosyl-L-homocysteine + Aklanonic acid methyl ester  (cytosol)
   Genes: WP_016093068.1 or IG9_RS18675

3. S-Adenosyl-L-methionine:zymosterol C-methyltransferase
   S-Adenosyl-L-methionine + zymosterol <=> S-Adenosyl-L-homocysteine + Fecosterol + H+  (cytosol)
   Genes: WP_016092689.1 or IG9_RS14010

4. S-Adenosyl-L-methionine: Cycloartenol Methyltransferase
   S-Adenosyl-L-methionine + Cycloartenol <=> 24-Methylenecycloartanol + S-Adenosyl-L-homocysteine + H+  (cytosol)
   Genes: IG9_RS14010 or WP_016092689.1

5. S-Adenosyl-L-methionine:D-cathine N-methyltransferase
   S-Adenosyl-L-methionine + Cathine <=> S-Adenosyl-L-homocysteine + H+ + (+)-Pseudoephedrine  (cytosol)
   Genes: WP_016093068.1 or IG9_RS18675

6. S-adenosyl-L-methionine:4-demethylpremithramycinone O-methyltransferase
   4-Demethylpremithramycinone + S-Adenosyl-L-methionine <=> S-Adenosyl-L-homocysteine + H+ + Premithramycinone  (cytosol)
   Genes: WP_016093068.1 or IG9_RS18675

7. S-adenosyl-L-methionine:demethylspheroidene O-methyltransferase
   S-Adenosyl-L-methionine + Hydroxyspirilloxanthin <=> S-Adenosyl-L-homocysteine + H+ + Spirilloxanthin  (cytosol)
   Genes: WP_016093068.1 or IG9_RS18675

8. S-adenosyl-L-methionine:demethylspheroidene O-methyltransferase
   3,4-Dehydrorhodopin + S-Adenosyl-L-methionine <=> S-Adenosyl-L-homocysteine + Anhydrorhodovibrin + H+  (cytosol)
   Genes: IG9_RS18675 or WP_016093068.1

9. S-adenosyl-L-methionine:demethylspheroidene O-methyltransferase
   S-Adenosyl-L-methionine + Demethylspheroidene <=> S-Adenosyl-L-homocysteine + H+ + Spheroidene  (cytosol)
   Genes: IG9_RS18675 or WP_016093068.1

10. S-adenosyl-L-methionine:demethylspheroidene O-methyltransferase
   3,4-Dihydrorhodovibrin + S-Adenosyl-L-methionine <=> S-Adenosyl-L-homocysteine + H+ + 3,4,3,4-Tetrahydrospirilloxanthin  (cytosol)
   Genes: WP_016093068.1 or IG9_RS18675

11. S-adenosyl-L-methionine:demethylspheroidene O-methyltransferase
   S-Adenosyl-L-methionine + Rhodopin <=> 3,4-Dihydroanhydrorhodovibrin + S-Adenosyl-L-homocysteine + H+  (cytosol)
   Genes: WP_016093068.1 or IG9_RS18675

12. S-Adenosyl-L-methionine: Floramultine O-methyltransferase
   S-Adenosyl-L-methionine + Floramultine <=> S-Adenosyl-L-homocysteine + H+ + Kreysigine  (cytosol)
   Genes: IG9_RS18675 or WP_016093068.1

13. S-Adenosyl-L-methionine: 2-Hexaprenyl-6-methoxy-1,4-benzoquinone methyltransferase
   2-Hexaprenyl-6-methoxy-1,4-benzoquinone + S-Adenosyl-L-methionine <=> 2-Hexaprenyl-3-methyl-6-methoxy-1,4-benzoquinone + S-Adenosyl-L-homocysteine + H+  (cytosol)
   Genes: WP_016093068.1 or IG9_RS18675

14. S-Adenosyl-L-methionine: 2-Hexaprenyl-6-hydroxyphenol methyltransferase
   2-Hexaprenyl-6-hydroxyphenol + S-Adenosyl-L-methionine <=> 2-Hexaprenyl-6-methoxyphenol + S-Adenosyl-L-homocysteine + H+  (cytosol)
   Genes: WP_016093068.1 or IG9_RS18675

15. S-Adenosyl-L-methionine:Isoandrocymbine O-methyltransferase
   S-Adenosyl-L-methionine + Isoandrocymbine <=> S-Adenosyl-L-homocysteine + H+ + O-Methylandrocymbine  (cytosol)
   Genes: WP_016093068.1 or IG9_RS18675

16. S-adenosyl-L-methionine:juvenile hormone III acid O-methyltransferase
   S-Adenosyl-L-methionine + Juvenile hormone III acid <=> S-Adenosyl-L-homocysteine + Juvenile hormone III  (cytosol)
   Genes: WP_016093068.1 or IG9_RS18675

17. S-adenosyl-L-methionine:2-methyl-6-phytyl-1,4-benzoquinol C3-methyltransferase
   2-Methyl-6-phytylquinol + S-Adenosyl-L-methionine <=> 2,3-Dimethyl-5-phytylquinol + S-Adenosyl-L-homocysteine + H+  (cytosol)
   Genes: IG9_RS18675 or WP_016093068.1

18. S-adenosyl-L-methionine:16-methoxy-2,3-dihydro-3-hydroxytabersonine N-methyltransferase
   16-Methoxy-2,3-dihydro-3-hydroxytabersonine + S-Adenosyl-L-methionine <=> S-Adenosyl-L-homocysteine + Deacetoxyvindoline + H+  (cytosol)
   Genes: WP_002011854.1 or IG9_RS17035

19. S-Adenosyl-L-methionine:norephedrine N-methyltransferase
   S-Adenosyl-L-methionine + Norephedrine <=> S-Adenosyl-L-homocysteine + Ephedrine + H+  (cytosol)
   Genes: WP_016093068.1 or IG9_RS18675

20. S-adenosyl-L-methionine:nogalonic-acid O-methyltransferase
   S-Adenosyl-L-methionine + Nogalonic acid <=> S-Adenosyl-L-homocysteine + Nogalonic acid methyl ester  (cytosol)
   Genes: IG9_RS18675 or WP_016093068.1

21. Deoxylimonate A-ring-lactonohydrolase
   Deoxylimonate + H2O <=> Deoxylimononic acid D-ring-lactone + H+  (cytosol)
   Genes: IG9_RS15610 or IG9_RS11690

22. Gamma-Coniceine reductase
   gamma-Coniceine + NADPH <=> Coniine + NADP+  (cytosol)
   Genes: WP_002010035.1

23. hydroxycinnamoyl-CoA:anthocyanidin 3,5-diglucoside 5-O-glucoside-6-O-hydroxycinnamoyltransferase
   Caffeoyl-CoA + Pelargonidin 3,5-di-beta-D-glucoside <=> CoA + H+ + Pelargonidin 3-glucoside 5-caffeoylglucoside  (cytosol)
   Genes: IG9_RS26065

24. hydroxycinnamoyl-CoA:anthocyanidin 3,5-diglucoside 5-O-glucoside-6-O-hydroxycinnamoyltransferase
   Caffeoyl-CoA + Delphinidin 3,5-diglucoside <=> CoA + Delphinidin 3-glucoside 5-caffoyl-glucoside + H+  (cytosol)
   Genes: IG9_RS26065

25. hydroxycinnamoyl-CoA:anthocyanidin 3,5-diglucoside 5-O-glucoside-6-O-hydroxycinnamoyltransferase
   4-coumaroyl-CoA(4-) + Pelargonidin 3,5-di-beta-D-glucoside <=> Pelargonidin 3-O-beta-D-glucoside 5-O-(6-coumaroyl-beta-D-glucoside) + CoA  (cytosol)
   Genes: IG9_RS26065

26. hydroxycinnamoyl-CoA:anthocyanidin 3,5-diglucoside 5-O-glucoside-6-O-hydroxycinnamoyltransferase
   4-coumaroyl-CoA(4-) + Delphinidin 3,5-diglucoside <=> Delphinidin 3-O-beta-D-glucoside 5-O-(6-coumaroyl-beta-D-glucoside) + CoA  (cytosol)
   Genes: IG9_RS26065

27. hydroxycinnamoyl-CoA:anthocyanidin 3,5-diglucoside 5-O-glucoside-6-O-hydroxycinnamoyltransferase
   Caffeoyl-CoA + Cyanin <=> Cyanidin 3-glucoside 5-caffeoylglucoside + CoA + H+  (cytosol)
   Genes: IG9_RS26065

28. hydroxycinnamoyl-CoA:anthocyanidin 3,5-diglucoside 5-O-glucoside-6-O-hydroxycinnamoyltransferase
   4-coumaroyl-CoA(4-) + Cyanin <=> Cyanidin 3-O-beta-D-glucoside 5-O-(6-coumaroyl-beta-D-glucoside) + CoA  (cytosol)
   Genes: IG9_RS26065

29. Kievitone-hydrate hydro-lyase
   Kievitone hydrate <=> H2O + Kievitone  (cytosol)
   Genes: IG9_RS05630

30. 4-Methylumbelliferyl-acetate acylhydrolase
   4-Methylumbelliferyl acetate + H2O <=> Acetate + H+ + Hymecromone  (cytosol)
   Genes: WP_016093058.1

31. (R)-mandelate:NAD+ 2-oxidoreductase
   NAD+ + (R)-Mandelate <=> Benzoylformate + H+ + NADH  (cytosol)
   Genes: WP_002014577.1 or WP_016092616.1 or IG9_RS13200 or IG9_RS06755

32. (R)-(+)-Citronellal:NAD+ Oxidoreductase
   H2O + NAD+ + (R)-(+)-Citronellal <=> Citronellate + 2 H+ + NADH  (cytosol)
   Genes: IG9_RS06755 or IG9_RS13200 or WP_016092616.1 or WP_002014577.1

33. (S)-(-)-Citronellal:NAD+ Oxidoreductase
   H2O + NAD+ + (S)-3,7-Dimethyloct-6-enal <=> Citronellate + 2 H+ + NADH  (cytosol)
   Genes: IG9_RS06755 or IG9_RS13200 or WP_016092616.1 or WP_002014577.1

34. violaxanthin-neoxanthin isomerase (epoxide-opening)
   Violaxanthin <=> Neoxanthin  (cytosol)
   Genes: WP_016092755.1 or WP_002137877.1 or WP_002014767.1 or WP_016093502.1 or IG9_RS06355 or IG9_RS12920 or WP_016091929.1 or WP_002135455.1

35. violaxanthin-neoxanthin isomerase (epoxide-opening)
   9-cis-Neoxanthin <=> 9-cis-Violaxanthin  (cytosol)
   Genes: WP_002135455.1 or WP_016091929.1 or IG9_RS12920 or WP_016093502.1 or WP_002014767.1 or IG9_RS06355 or WP_002137877.1 or WP_016092755.1

Genes: IG9_RS18675, WP_016093068.1, WP_016092689.1, IG9_RS14010, IG9_RS15610, IG9_RS11690, WP_002010035.1, IG9_RS26065, IG9_RS05630, WP_016093058.1, WP_002011854.1, IG9_RS17035, WP_002014577.1, WP_016092616.1, IG9_RS13200, IG9_RS06755, WP_016092755.1, WP_002137877.1, WP_002014767.1, WP_016093502.1, IG9_RS06355, IG9_RS12920, WP_016091929.1, WP_002135455.1

Subsystem: Flavonoid, isoflavonoid, and polyphenol metabolism